Pathway: Purine metabolism - Sorangium cellulosum So ce56
KEGG pathway scl00230
Organism: Sorangium cellulosum So ce56 (Prokaryotes > Bacteria > Myxococcota > Sorangium)
Genes are placed on KEGG's reference pathway by orthology. The organism may not use every step.
Class: Metabolism > Nucleotide metabolism

## De novo purine biosynthesis, PRPP + glutamine => IMP (module M00048, complete in this genome)
Step 1: 5-Phospho-alpha-D-ribose 1-diphosphate + L-Glutamine => 5-Phosphoribosylamine. 5-Phosphoribosylamine + Diphosphate + L-Glutamate <=> L-Glutamine + 5-Phospho-alpha-D-ribose 1-diphosphate + H2O (R01072, EC 2.4.2.14). Catalysed by amidophosphoribosyltransferase: purF (sce4320).
Step 2: 5-Phosphoribosylamine => 5'-Phosphoribosylglycinamide. ATP + 5-Phosphoribosylamine + Glycine <=> ADP + Orthophosphate + 5'-Phosphoribosylglycinamide (R04144, EC 6.3.4.13). Catalysed by phosphoribosylamine---glycine ligase: purD (sce9014).
Step 3: 5'-Phosphoribosylglycinamide => 5'-Phosphoribosyl-N-formylglycinamide. 10-Formyltetrahydrofolate + 5'-Phosphoribosylglycinamide <=> Tetrahydrofolate + 5'-Phosphoribosyl-N-formylglycinamide (R04325, EC 2.1.2.2). Catalysed by phosphoribosylglycinamide formyltransferase 1: purN (sce8521).
Step 4: 5'-Phosphoribosyl-N-formylglycinamide => 2-(Formamido)-N1-(5'-phosphoribosyl)acetamidine. ATP + 5'-Phosphoribosyl-N-formylglycinamide + L-Glutamine + H2O <=> ADP + Orthophosphate + 2-(Formamido)-N1-(5'-phosphoribosyl)acetamidine + L-Glutamate (R04463, EC 6.3.5.3). Catalysed by phosphoribosylformylglycinamidine synthase: purL (sce0240).
Step 5: 2-(Formamido)-N1-(5'-phosphoribosyl)acetamidine => Aminoimidazole ribotide. ATP + 2-(Formamido)-N1-(5'-phosphoribosyl)acetamidine <=> ADP + Orthophosphate + Aminoimidazole ribotide (R04208, EC 6.3.3.1). Catalysed by phosphoribosylformylglycinamidine cyclo-ligase: purM (sce8524).
Step 6: Aminoimidazole ribotide => 5-Carboxyamino-1-(5-phospho-D-ribosyl)imidazole. ATP + Aminoimidazole ribotide + HCO3- <=> ADP + Orthophosphate + 5-Carboxyamino-1-(5-phospho-D-ribosyl)imidazole (R07404, EC 6.3.4.18). Catalysed by 5-(carboxyamino)imidazole ribonucleotide synthase: purK (sce1814).
Step 7: 5-Carboxyamino-1-(5-phospho-D-ribosyl)imidazole <=> 1-(5-Phospho-D-ribosyl)-5-amino-4-imidazolecarboxylate (R07405, EC 5.4.99.18). Catalysed by 5-(carboxyamino)imidazole ribonucleotide mutase: purE (sce1813).
Step 8: 1-(5-Phospho-D-ribosyl)-5-amino-4-imidazolecarboxylate <=> 1-(5'-Phosphoribosyl)-5-amino-4-(N-succinocarboxamide)-imidazole. ATP + 1-(5-Phospho-D-ribosyl)-5-amino-4-imidazolecarboxylate + L-Aspartate <=> ADP + Orthophosphate + 1-(5'-Phosphoribosyl)-5-amino-4-(N-succinocarboxamide)-imidazole (R04591, EC 6.3.2.6). Catalysed by phosphoribosylaminoimidazole-succinocarboxamide synthase: purC (sce1051).
Step 9: 1-(5'-Phosphoribosyl)-5-amino-4-(N-succinocarboxamide)-imidazole <=> 1-(5'-Phosphoribosyl)-5-amino-4-imidazolecarboxamide. 1-(5'-Phosphoribosyl)-5-amino-4-(N-succinocarboxamide)-imidazole <=> Fumarate + 1-(5'-Phosphoribosyl)-5-amino-4-imidazolecarboxamide (R04559, EC 4.3.2.2). Catalysed by adenylosuccinate lyase: purB (sce8288).
Step 10: 1-(5'-Phosphoribosyl)-5-amino-4-imidazolecarboxamide => 1-(5'-Phosphoribosyl)-5-formamido-4-imidazolecarboxamide. 10-Formyltetrahydrofolate + 1-(5'-Phosphoribosyl)-5-amino-4-imidazolecarboxamide <=> Tetrahydrofolate + 1-(5'-Phosphoribosyl)-5-formamido-4-imidazolecarboxamide (R04560, EC 2.1.2.3). Catalysed by phosphoribosylaminoimidazolecarboxamide formyltransferase / IMP cyclohydrolase: purH (sce3150).
Step 11: 1-(5'-Phosphoribosyl)-5-formamido-4-imidazolecarboxamide <=> IMP. IMP + H2O <=> 1-(5'-Phosphoribosyl)-5-formamido-4-imidazolecarboxamide (R01127, EC 3.5.4.10). Catalysed by phosphoribosylaminoimidazolecarboxamide formyltransferase / IMP cyclohydrolase: purH.

## Guanine ribonucleotide biosynthesis, IMP => GDP,GTP (module M00050, complete in this genome)
Step 1: IMP => Xanthosine 5'-phosphate. IMP + NAD+ + H2O <=> Xanthosine 5'-phosphate + NADH + H+ (R01130, EC 1.1.1.205). Catalysed by IMP dehydrogenase: guaB1 (sce0088).
Step 2: Xanthosine 5'-phosphate => GMP. ATP + Xanthosine 5'-phosphate + Ammonia <=> AMP + Diphosphate + GMP (R01230, EC 6.3.5.2). Catalysed by GMP synthase (glutamine-hydrolysing): guaA1 (sce3679), guaA2 (sce6235). Alternatively: ATP + Xanthosine 5'-phosphate + L-Glutamine + H2O <=> AMP + Diphosphate + GMP + L-Glutamate (R01231, EC 6.3.5.2). Catalysed by GMP synthase (glutamine-hydrolysing): guaA1, guaA2.
Step 3: GMP <=> GDP. ATP + GMP <=> ADP + GDP (R00332, EC 2.7.4.8). Catalysed by guanylate kinase: gmk (sce3762).
Step 4: GDP <=> GTP. ATP + GDP <=> ADP + GTP (R00330, EC 2.7.4.6). Catalysed by nucleoside-diphosphate kinase: ndk (sce2949).

## Adenine ribonucleotide biosynthesis, IMP => ADP,ATP (module M00049, complete in this genome)
Step 1: IMP => N6-(1,2-Dicarboxyethyl)-AMP. GTP + IMP + L-Aspartate <=> GDP + Orthophosphate + N6-(1,2-Dicarboxyethyl)-AMP (R01135, EC 6.3.4.4). Catalysed by adenylosuccinate synthase: purA (sce8895).
Step 2: N6-(1,2-Dicarboxyethyl)-AMP => AMP. N6-(1,2-Dicarboxyethyl)-AMP <=> Fumarate + AMP (R01083, EC 4.3.2.2). Catalysed by adenylosuccinate lyase: purB.
Step 3: AMP <=> ADP. ATP + AMP <=> 2 ADP (R00127, EC 2.7.4.3). Catalysed by adenylate kinase: adk (sce7942).
Step 4: ADP <=> ATP. ATP + NDP <=> ADP + Nucleoside triphosphate (R00331, EC 2.7.4.6). Catalysed by nucleoside-diphosphate kinase: ndk.

## Deoxyribonucleotide biosynthesis, ADP/GDP/CDP/UDP => dATP/dGTP/dCTP/dUTP (module M00053, complete in this genome)
Step 1: ADP => dADP. dADP + Thioredoxin disulfide + H2O <=> Thioredoxin + ADP (R02017, EC 1.17.4.1). Catalysed by ribonucleoside-diphosphate reductase alpha chain: nrdA1 (sce0379), nrdA2 (sce3875); ribonucleoside-diphosphate reductase beta chain: nrdB (sce3876).
Step 2: dADP <=> dATP. ATP + dADP <=> ADP + dATP (R01137, EC 2.7.4.6). Catalysed by nucleoside-diphosphate kinase: ndk.
Step 3: New starting compound: GDP => dGDP. dGDP + Thioredoxin disulfide + H2O <=> GDP + Thioredoxin (R02019, EC 1.17.4.1). Catalysed by ribonucleoside-diphosphate reductase alpha chain: nrdA1, nrdA2; ribonucleoside-diphosphate reductase beta chain: nrdB.
Step 4: dGDP <=> dGTP. ATP + dGDP <=> ADP + dGTP (R01857, EC 2.7.4.6). Catalysed by nucleoside-diphosphate kinase: ndk.
Step 5: New starting compound: CDP => dCDP. dCDP + Thioredoxin disulfide + H2O <=> Thioredoxin + CDP (R02024, EC 1.17.4.1). Catalysed by ribonucleoside-diphosphate reductase alpha chain: nrdA1, nrdA2; ribonucleoside-diphosphate reductase beta chain: nrdB.
Step 6: dCDP => dCTP. ATP + dCDP <=> ADP + dCTP (R02326, EC 2.7.4.6). Catalysed by nucleoside-diphosphate kinase: ndk.
Step 7: New starting compound: UDP => dUDP. dUDP + Thioredoxin disulfide + H2O <=> Thioredoxin + UDP (R02018, EC 1.17.4.1). Catalysed by ribonucleoside-diphosphate reductase alpha chain: nrdA1, nrdA2; ribonucleoside-diphosphate reductase beta chain: nrdB.
Step 8: dUDP => dUTP. ATP + dUDP <=> ADP + dUTP (R02331, EC 2.7.4.6). Catalysed by nucleoside-diphosphate kinase: ndk.

## Purine degradation, xanthine => urea (module M00546, partly present)
Step 1: Xanthine => Urate. Reaction R02103 or R02107. No gene is listed for this step.
Step 2: Urate => 5-Hydroxyisourate. Urate + Oxygen + H2O <=> 5-Hydroxyisourate + Hydrogen peroxide (R02106, EC 1.7.3.3). Catalysed by urate oxidase: sce4023.
Step 3: 5-Hydroxyisourate => 5-Hydroxy-2-oxo-4-ureido-2,5-dihydro-1H-imidazole-5-carboxylate. 5-Hydroxyisourate + H2O <=> 5-Hydroxy-2-oxo-4-ureido-2,5-dihydro-1H-imidazole-5-carboxylate (R06601, EC 3.5.2.17). Catalysed by 5-hydroxyisourate hydrolase: yedX (sce5881).
Step 4: 5-Hydroxy-2-oxo-4-ureido-2,5-dihydro-1H-imidazole-5-carboxylate => (S)-Allantoin. Reaction R06604. No gene is listed for this step.
Step 5: (S)-Allantoin <=> Allantoate. (S)-Allantoin + H2O <=> Allantoate (R02425, EC 3.5.2.5). Catalysed by allantoinase: allB (sce5876).
Step 6: Allantoate <=> Urea. Allantoate + H2O <=> (S)-Ureidoglycolate + Urea (R02422, EC 3.5.3.4). Catalysed by allantoicase: alc (sce5877).

## Adenine ribonucleotide degradation, AMP => Urate (module M00958, partly present)
Step 1: AMP => IMP. Reaction R00181. No gene is listed for this step.
Step 2: IMP => Inosine. IMP + H2O <=> Inosine + Orthophosphate (R01126, EC 3.1.3.5). Catalysed by 5'-nucleotidase: sce7039, sce8819; 5'/3'-nucleotidase: surE1 (sce2984); 5'-nucleotidase / UDP-sugar diphosphatase: sce5763.
Step 3: From the substrate of step 1: AMP => Adenosine. AMP + H2O <=> Adenosine + Orthophosphate (R00183, EC 3.1.3.5). Catalysed by 5'-nucleotidase: sce7039, sce8819; 5'/3'-nucleotidase: surE1; 5'-nucleotidase / UDP-sugar diphosphatase: sce5763.
Step 4: Adenosine => Inosine. Adenosine + H2O <=> Inosine + Ammonia (R01560, EC 3.5.4.4). Catalysed by adenosine deaminase: add (sce9006); purine-nucleoside/S-methyl-5'-thioadenosine phosphorylase / adenosine deaminase: sce0037.
Step 5: Inosine <=> Hypoxanthine. Inosine + Orthophosphate <=> Hypoxanthine + alpha-D-Ribose 1-phosphate (R01863, EC 2.4.2.1). Catalysed by purine-nucleoside phosphorylase: deoD (sce5862); purine-nucleoside/S-methyl-5'-thioadenosine phosphorylase / adenosine deaminase: sce0037; purine/pyrimidine-nucleoside phosphorylase: sce4830.
Step 6: Hypoxanthine => Xanthine. Reaction R01768 or R01769. No gene is listed for this step.
Step 7: Xanthine => Urate. Reaction R02103 or R02107. No gene is listed for this step.

## Guanine ribonucleotide degradation, GMP => Urate (module M00959, partly present)
Step 1: GMP => Guanosine. GMP + H2O <=> Guanosine + Orthophosphate (R01227, EC 3.1.3.5). Catalysed by 5'-nucleotidase: sce7039, sce8819; 5'/3'-nucleotidase: surE1; 5'-nucleotidase / UDP-sugar diphosphatase: sce5763.
Step 2: Guanosine <=> Guanine. Guanosine + Orthophosphate <=> Guanine + alpha-D-Ribose 1-phosphate (R02147, EC 2.4.2.1). Catalysed by purine-nucleoside phosphorylase: deoD; purine-nucleoside/S-methyl-5'-thioadenosine phosphorylase / adenosine deaminase: sce0037; purine/pyrimidine-nucleoside phosphorylase: sce4830.
Step 3: Guanine => Xanthine. Guanine + H2O <=> Xanthine + Ammonia (R01676, EC 3.5.4.3). Catalysed by guanine deaminase: ygfP (sce1093).
Step 4: Xanthine => Urate. Reaction R02103 or R02107. No gene is listed for this step.

## Further reactions
D-Ribose 5-phosphate => 5-Phospho-alpha-D-ribose 1-diphosphate. ATP + D-Ribose 5-phosphate <=> AMP + 5-Phospho-alpha-D-ribose 1-diphosphate (R01049, EC 2.7.6.1). Catalysed by ribose-phosphate pyrophosphokinase: prsA1 (sce6540), prsA2 (sce6934).
1-(5'-Phosphoribosyl)-5-amino-4-imidazolecarboxamide <=> 5-Amino-4-imidazolecarboxyamide. 1-(5'-Phosphoribosyl)-5-amino-4-imidazolecarboxamide + Diphosphate <=> 5-Amino-4-imidazolecarboxyamide + 5-Phospho-alpha-D-ribose 1-diphosphate (R04378, EC 2.4.2.7). Catalysed by adenine phosphoribosyltransferase: apt (sce2983).
Hypoxanthine => IMP. IMP + Diphosphate <=> Hypoxanthine + 5-Phospho-alpha-D-ribose 1-diphosphate (R01132, EC 2.4.2.8). Catalysed by hypoxanthine phosphoribosyltransferase: hpt (sce8180).
Adenine <=> Deoxyadenosine. Deoxyadenosine + Orthophosphate <=> Adenine + 2-Deoxy-D-ribose 1-phosphate (R02557, EC 2.4.2.1). Catalysed by purine-nucleoside phosphorylase: deoD.
dAMP <=> dADP. ATP + dAMP <=> ADP + dADP (R01547, EC 2.7.4.3). Catalysed by adenylate kinase: adk.
dAMP <=> Deoxyadenosine. dAMP + H2O <=> Deoxyadenosine + Orthophosphate (R02088, EC 3.1.3.5). Catalysed by 5'-nucleotidase: sce7039, sce8819; 5'/3'-nucleotidase: surE1; 5'-nucleotidase / UDP-sugar diphosphatase: sce5763.
Deoxyadenosine => Deoxyinosine. Deoxyadenosine + H2O <=> Deoxyinosine + Ammonia (R02556, EC 3.5.4.4). Catalysed by adenosine deaminase: add.
Deoxyinosine <=> Hypoxanthine. Deoxyinosine + Orthophosphate <=> Hypoxanthine + 2-Deoxy-D-ribose 1-phosphate (R02748, EC 2.4.2.1). Catalysed by purine-nucleoside phosphorylase: deoD.
AMP <=> Adenine. AMP + Diphosphate <=> Adenine + 5-Phospho-alpha-D-ribose 1-diphosphate (R00190, EC 2.4.2.7). Catalysed by adenine phosphoribosyltransferase: apt.
Adenosine <=> Adenine. Adenosine + Orthophosphate <=> Adenine + alpha-D-Ribose 1-phosphate (R01561, EC 2.4.2.1). Catalysed by purine-nucleoside phosphorylase: deoD; purine-nucleoside/S-methyl-5'-thioadenosine phosphorylase / adenosine deaminase: sce0037; purine/pyrimidine-nucleoside phosphorylase: sce4830.
Xanthine => Xanthosine 5'-phosphate. Xanthosine 5'-phosphate + Diphosphate <=> Xanthine + 5-Phospho-alpha-D-ribose 1-diphosphate (R02142, EC 2.4.2.8). Catalysed by hypoxanthine phosphoribosyltransferase: hpt.
Xanthosine 5'-phosphate => Xanthosine. Xanthosine 5'-phosphate + H2O <=> Xanthosine + Orthophosphate (R02719, EC 3.1.3.5). Catalysed by 5'-nucleotidase: sce7039, sce8819; 5'/3'-nucleotidase: surE1; 5'-nucleotidase / UDP-sugar diphosphatase: sce5763.
Xanthosine <=> Xanthine. Xanthosine + Orthophosphate <=> Xanthine + alpha-D-Ribose 1-phosphate (R02297, EC 2.4.2.1). Catalysed by purine-nucleoside phosphorylase: deoD; purine/pyrimidine-nucleoside phosphorylase: sce4830.
(S)-Ureidoglycolate <=> Urea + Glyoxylate. (S)-Ureidoglycolate <=> Glyoxylate + Urea (R00776, EC 4.3.2.3). Catalysed by ureidoglycolate lyase: ybbT (sce0370).
Urea => HCO3- + Ammonia. Urea + 2 H2O <=> HCO3- + 2 Ammonia (R13420, EC 3.5.1.5). Catalysed by urease subunit alpha: ureC (sce6549); urease subunit gamma/beta: ureA (sce6548).
ADP => P1,P4-Bis(5'-adenosyl)tetraphosphate. ADP + ATP <=> Orthophosphate + P1,P4-Bis(5'-adenosyl)tetraphosphate (R00126, EC 2.7.7.53). Catalysed by ATP adenylyltransferase: sce6882.
ATP => AMP. ATP + H2O <=> AMP + Diphosphate (R00087, EC 3.6.1.9). Catalysed by nucleoside triphosphate diphosphatase: mazG (sce4803).
ATP => 3',5'-Cyclic AMP. ATP <=> 3',5'-Cyclic AMP + Diphosphate (R00089, EC 4.6.1.1). Catalysed by adenylate cyclase: cyaX (sce0574), sce1725, unnamed protein product (sce3998), sce6986, sce7616.
3',5'-Cyclic AMP => AMP. 3',5'-Cyclic AMP + H2O <=> AMP (R00191, EC 3.1.4.53). Catalysed by 3',5'-cyclic-AMP phosphodiesterase: sce3464, sce7712.
GMP => IMP. IMP + Ammonia + NADP+ <=> GMP + NADPH + H+ (R01134, EC 1.7.1.7). Catalysed by GMP reductase: guaB2 (sce1032).
Guanine => GMP. GMP + Diphosphate <=> Guanine + 5-Phospho-alpha-D-ribose 1-diphosphate (R01229, EC 2.4.2.8). Catalysed by hypoxanthine phosphoribosyltransferase: hpt.
dGTP => dGMP. dGTP + H2O <=> dGMP + Diphosphate (R01855, EC 3.6.1.-). Catalysed by XTP/dITP diphosphohydrolase: sce2818, yggV (sce7976).
dGMP <=> Deoxyguanosine. dGMP + H2O <=> Deoxyguanosine + Orthophosphate (R01968, EC 3.1.3.5). Catalysed by 5'-nucleotidase: sce7039, sce8819; 5'/3'-nucleotidase: surE1; 5'-nucleotidase / UDP-sugar diphosphatase: sce5763.
dGMP <=> dGDP. ATP + dGMP <=> ADP + dGDP (R02090, EC 2.7.4.8). Catalysed by guanylate kinase: gmk.
N6-Succino-2-amino-2'-deoxyadenylate => dZMP. N6-Succino-2-amino-2'-deoxyadenylate <=> dZMP + Fumarate (R12851, EC 4.3.2.2). Catalysed by adenylosuccinate lyase: purB.
dZMP => dZDP. dZMP + ATP <=> dZDP + ADP (R12852, EC 2.7.4.8). Catalysed by guanylate kinase: gmk.
dZDP => dZTP. dZDP + ATP <=> dZTP + ADP (R12853, EC 2.7.4.6). Catalysed by nucleoside-diphosphate kinase: ndk.
Deoxyguanosine <=> Guanine. Deoxyguanosine + Orthophosphate <=> Guanine + 2-Deoxy-D-ribose 1-phosphate (R01969, EC 2.4.2.1). Catalysed by purine-nucleoside phosphorylase: deoD.
GTP => GMP. GTP + H2O <=> GMP + Diphosphate (R00426, EC 3.6.1.9). Catalysed by nucleoside triphosphate diphosphatase: mazG.
GTP => Guanosine 3'-diphosphate 5'-triphosphate. ATP + GTP <=> AMP + Guanosine 3'-diphosphate 5'-triphosphate (R00429, EC 2.7.6.5). Catalysed by GTP diphosphokinase / guanosine-3',5'-bis(diphosphate) 3'-diphosphatase: rel (sce3845).
Guanosine 3'-diphosphate 5'-triphosphate <=> Guanosine 3',5'-bis(diphosphate). Guanosine 3'-diphosphate 5'-triphosphate + H2O <=> Guanosine 3',5'-bis(diphosphate) + Orthophosphate (R03409, EC 3.6.1.11, 3.6.1.40). Catalysed by exopolyphosphatase / guanosine-5'-triphosphate,3'-diphosphate pyrophosphatase: ppx1 (sce1705), ppx2 (sce5606).
Guanosine 3',5'-bis(diphosphate) <=> GDP. Guanosine 3',5'-bis(diphosphate) + H2O <=> GDP + Diphosphate (R00336, EC 3.1.7.2). Catalysed by GTP diphosphokinase / guanosine-3',5'-bis(diphosphate) 3'-diphosphatase: rel; guanosine-3',5'-bis(diphosphate) 3'-pyrophosphohydrolase: sce6063.
GTP => 3',5'-Cyclic GMP. GTP <=> 3',5'-Cyclic GMP + Diphosphate (R00434, EC 4.6.1.1). Catalysed by adenylate cyclase: cyaX, sce1725, unnamed protein product, sce6986, sce7616.
IDP <=> ITP. ATP + IDP <=> ADP + ITP (R00722, EC 2.7.4.6). Catalysed by nucleoside-diphosphate kinase: ndk.
ITP => IMP. ITP + H2O <=> IMP + Diphosphate (R00720, EC 3.6.1.66). Catalysed by XTP/dITP diphosphohydrolase: sce2818, yggV; nucleoside triphosphate diphosphatase: mazG.
ADP-ribose => D-Ribose 5-phosphate. ADP-ribose + H2O <=> AMP + D-Ribose 5-phosphate (R01054, EC 3.6.1.13, 3.6.1.-). Catalysed by ADP-ribose diphosphatase: sce2346, nudF (sce6438), sce8276.
alpha-D-Ribose 1-phosphate <=> D-Ribose 5-phosphate (R01057, EC 5.4.2.2). Catalysed by phosphoglucomutase: pgm3 (sce5498); phosphomannomutase / phosphoglucomutase: algC (sce8057).
XTP => Xanthosine 5'-phosphate. XTP + H2O <=> Xanthosine 5'-phosphate + Diphosphate (R02720, EC 3.6.1.66). Catalysed by XTP/dITP diphosphohydrolase: sce2818, yggV.
dIDP <=> dITP. ATP + dIDP <=> ADP + dITP (R03530, EC 2.7.4.6). Catalysed by nucleoside-diphosphate kinase: ndk.
dITP => 2'-Deoxyinosine 5'-phosphate. dITP + H2O <=> 2'-Deoxyinosine 5'-phosphate + Diphosphate (R03531, EC 3.6.1.66). Catalysed by XTP/dITP diphosphohydrolase: sce2818, yggV.
3'-AMP => Adenosine. 3'-AMP + H2O <=> Adenosine + Orthophosphate (R01562, EC 3.1.3.6). Catalysed by 5'/3'-nucleotidase: surE1.
Guanosine 3'-phosphate => Guanosine. Guanosine 3'-phosphate + H2O <=> Guanosine + Orthophosphate (R02148, EC 3.1.3.6). Catalysed by 5'/3'-nucleotidase: surE1.
Sulfate => Adenylyl sulfate. ATP + Sulfate <=> Diphosphate + Adenylyl sulfate (R00529, EC 2.7.7.4). Catalysed by 3'-phosphoadenosine 5'-phosphosulfate synthase: sce0740, sce5751.
Adenylyl sulfate => 3'-Phosphoadenylyl sulfate. ATP + Adenylyl sulfate <=> ADP + 3'-Phosphoadenylyl sulfate (R00509, EC 2.7.1.25). Catalysed by adenylylsulfate kinase: cysC (sce6011); 3'-phosphoadenosine 5'-phosphosulfate synthase: sce0740, sce5751.
Adenylyl sulfate => P1,P4-Bis(5'-adenosyl)tetraphosphate. Adenylyl sulfate + ATP <=> Sulfate + P1,P4-Bis(5'-adenosyl)tetraphosphate (R01618, EC 2.7.7.53). Catalysed by ATP adenylyltransferase: sce6882.

## Modules complete in this genome
De novo purine biosynthesis, PRPP + glutamine => IMP (M00048)
Adenine ribonucleotide biosynthesis, IMP => ADP,ATP (M00049)
Guanine ribonucleotide biosynthesis, IMP => GDP,GTP (M00050)
Deoxyribonucleotide biosynthesis, ADP/GDP/CDP/UDP => dATP/dGTP/dCTP/dUTP (M00053)
PRPP biosynthesis, ribose-5P => PRPP (M00005)
